BiGGr 562_45680: Purine and Pyrimidine Biosynthesis
Organism: Escherichia coli (genome 562.45680)
26 reactions and 21 genes.
The model file names no subsystems; reactions are grouped by the subsystem or pathway that their identifiers have in BiGG, VMH, KEGG or MetaCyc, so a group may be only a fragment of its pathway.

reaction | equation | compartment | EC | gene rule | PMID
dihydroorotase | (S)-dihydroorotate + H2O <-> N-carbamoyl-L-aspartate(2-) + hydron | cytosol | 3.5.2.3 | GJBCPOIP_04192 | -
orotidine-5'-phosphate decarboxylase | hydron + orotidine 5'-phosphate(3-) -> CO2 + uridine 5'-monophosphate(2-) | cytosol | 4.1.1.23 | GJBCPOIP_03992 | -
GMP reductase | guanosine 5'-monophosphate(2-) + 2 hydron + NADPH(4-) -> IMP(2-) + NADP(3-) + ammonium | cytosol | 1.7.1.7 | GJBCPOIP_00614 | -
IMP cyclohydrolase | H2O + IMP(2-) <-> 5-formamido-1-(5-phospho-D-ribosyl)imidazole-4-carboxamide(2-) | cytosol | 2.1.2.3, 3.5.4.10 | GJBCPOIP_01115 | -
phosphoribosylaminoimidazolecarboxamide formyltransferase | (6R)-10-formyltetrahydrofolate(2-) + 5-amino-1-(5-phospho-D-ribosyl)imidazole-4-carboxamide(2-) <-> 5-formamido-1-(5-phospho-D-ribosyl)imidazole-4-carboxamide(2-) + (6S)-5,6,7,8-tetrahydrofolate(2-) | cytosol | 2.1.2.3 | GJBCPOIP_01115 | -
phosphoribosylglycinamide formyltransferase | (6R)-10-formyltetrahydrofolate(2-) + N(1)-(5-phospho-beta-D-ribosyl)glycinamide(1-) <-> N(2)-formyl-N(1)-(5-phospho-beta-D-ribosyl)glycinamide(2-) + hydron + (6S)-5,6,7,8-tetrahydrofolate(2-) | cytosol | 2.1.2.2 | GJBCPOIP_02683 | -
phosphoribosylformylglycinamidine synthase | ATP(4-) + N(2)-formyl-N(1)-(5-phospho-beta-D-ribosyl)glycinamide(2-) + L-glutamine + H2O -> ADP(3-) + 2-formamido-N(1)-(5-O-phosphonato-beta-D-ribosyl)acetamidine + L-glutamate(1-) + hydron + phosphate | cytosol | 6.3.5.3 | GJBCPOIP_02580 | -
phosphoribosylglycinamide synthase | ATP(4-) + glycine + 5-phospho-beta-D-ribosylaminium(1-) <-> ADP(3-) + N(1)-(5-phospho-beta-D-ribosyl)glycinamide(1-) + hydron + phosphate | cytosol | 6.3.4.13 | GJBCPOIP_01116 | -
GAR transformylase-T | ATP(4-) + formate + N(1)-(5-phospho-beta-D-ribosyl)glycinamide(1-) -> ADP(3-) + N(2)-formyl-N(1)-(5-phospho-beta-D-ribosyl)glycinamide(2-) + hydron + phosphate | cytosol | 2.1.2, 2.1.2.- | GJBCPOIP_03372 | -
IMP dehydrogenase | H2O + IMP(2-) + NAD(1-) -> hydron + NADH(2-) + 5'-xanthylate(2-) | cytosol | 1.1.1.205 | GJBCPOIP_02629 | -
GMP synthase | ATP(4-) + L-glutamine + H2O + 5'-xanthylate(2-) -> adenosine 5'-monophosphate(2-) + L-glutamate(1-) + guanosine 5'-monophosphate(2-) + 2 hydron + diphosphate(3-) | cytosol | 6.3.5.2 | GJBCPOIP_02630 | -
adenylsuccinate lyase | N(6)-(1,2-dicarboxylatoethyl)-AMP(4-) <-> adenosine 5'-monophosphate(2-) + fumarate(2-) | cytosol | 4.3.2.2 | GJBCPOIP_04124 | -
adenylosuccinate lyase | SAICAR(4-) <-> 5-amino-1-(5-phospho-D-ribosyl)imidazole-4-carboxamide(2-) + fumarate(2-) | cytosol | 4.3.2.2 | GJBCPOIP_04124 | -
Fumarate dependent DHORD | (S)-dihydroorotate + fumarate(2-) -> orotate + succinate(2-) | cytosol | 1.3.98.1 | - | -
orotate phosphoribosyltransferase | orotidine 5'-phosphate(3-) + diphosphate(3-) <-> orotate + 5-O-phosphonato-alpha-D-ribofuranosyl diphosphate(5-) | cytosol | 2.4.2.10 | GJBCPOIP_01488 | -
glutamine phosphoribosyldiphosphate amidotransferase | L-glutamine + H2O + 5-O-phosphonato-alpha-D-ribofuranosyl diphosphate(5-) -> L-glutamate(1-) + diphosphate(3-) + 5-phospho-beta-D-ribosylaminium(1-) | cytosol | 2.4.2.14 | GJBCPOIP_02859 | -
GMP synthase | ATP(4-) + ammonium + 5'-xanthylate(2-) -> adenosine 5'-monophosphate(2-) + guanosine 5'-monophosphate(2-) + 2 hydron + diphosphate(3-) | cytosol | 6.3.5.2 | GJBCPOIP_02630 | -
adenylosuccinate synthase | L-aspartate(1-) + GTP(4-) + IMP(2-) -> N(6)-(1,2-dicarboxylatoethyl)-AMP(4-) + GDP(3-) + 2 hydron + phosphate | cytosol | 6.3.4.4 | GJBCPOIP_00912 | -
dihydroorotic acid (menaquinone-8) | (S)-dihydroorotate + menaquinone-8 -> menaquinol-8 + orotate | cytosol | - | GJBCPOIP_04299 | -
phosphoribosylaminoimidazole carboxylase (mutase rxn) | 5-amino-1-(5-phosphonato-D-ribosyl)imidazole-4-carboxylate <-> 5-carboxylatoamino-1-(5-O-phosphonato-D-ribosyl)imidazole(3-) | cytosol | 5.4.99.18 | GJBCPOIP_00120 | -
dihydoorotic acid dehydrogenase (quinone8) | (S)-dihydroorotate + ubiquinone-8 -> orotate + ubiquinol-8 | cytosol | - | GJBCPOIP_04299 | -
CTP synthase (glutamine) | ATP(4-) + L-glutamine + H2O + UTP(4-) -> ADP(3-) + CTP(4-) + L-glutamate(1-) + 2 hydron + phosphate | cytosol | 6.3.4.2 | GJBCPOIP_02379 | -
phosphoribosylaminoimidazolesuccinocarboxamide synthase | 5-amino-1-(5-phosphonato-D-ribosyl)imidazole-4-carboxylate + L-aspartate(1-) + ATP(4-) -> SAICAR(4-) + ADP(3-) + hydron + phosphate | cytosol | 6.3.2.6 | GJBCPOIP_02712 | -
yUMP synthetase | D-ribofuranose 5-phosphate(2-) + uracil <-> H2O + pseudouridine 5'-phosphate(2-) | cytosol | - | GJBCPOIP_03001 | -
pseudouridine kinase | ATP(4-) + pseudouridine -> ADP(3-) + hydron + pseudouridine 5'-phosphate(2-) | cytosol | - | GJBCPOIP_03000 | -
Purine Nucleoside Phorphoramidase | N(epsilon)-(5'-guanylyl)-N(alpha)-acetyl-L-lysine methyl ester(1-) + H2O -> guanosine 5'-monophosphate(2-) + N(alpha)-acetyl-L-lysine methyl ester(1+) | cytosol | - | GJBCPOIP_04152 | -

Genes: GJBCPOIP_04192, GJBCPOIP_03992, GJBCPOIP_04299, GJBCPOIP_01488, GJBCPOIP_01115, GJBCPOIP_02629, GJBCPOIP_00120, GJBCPOIP_04124, GJBCPOIP_02379, GJBCPOIP_00912, GJBCPOIP_02630, GJBCPOIP_03372, GJBCPOIP_02859, GJBCPOIP_00614, GJBCPOIP_02683, GJBCPOIP_01116, GJBCPOIP_02580, GJBCPOIP_02712, GJBCPOIP_03001, GJBCPOIP_03000, GJBCPOIP_04152